Core_model_1_0_0_alpha (Toepfer-Lab/C3-C4_spectrum): Fatty Acid Biosynthesis
Organism: an organism or community that the file does not name
60 reactions.

reaction | equation | compartment | EC | gene rule | PMID
GLUC1PURIDYLTRANS_RXN_p: GLUC1PURIDYLTRANS-RXN:UTP--glucose-1-phosphate uridylyltransferase | H+ + UTP + GLC-1-P ⇌ PPi + UDP_GLUCOSE | plastid | 2.7.7.9 | - | -
RXN_1223_p: RXN-1223:UDP-sulfoquinovose synthase | UDP_GLUCOSE + Sulfite + H+ → H2O + UDP-SULFOQUINOVOSE | plastid | 3.13.1.1 | - | -
RXN_1224_p: RXN-1224:UDP-sulfoquinovose synthase | 1,2-Diacyl-sn-glycerol + UDP-SULFOQUINOVOSE → UDP + H+ + SULFOQUINOVOSYLDIACYLGLYCEROL | plastid | 2.4.1.- | - | -
RXN_9514_p: RXN-9514:3-oxoacyl-[acyl-carrier protein] reductase | Acetoacetyl_ACPs + H+ + NADPH → NADP + Beta 3 hydroxybutyryl ACPs | plastid | 1.1.1.100 | - | -
4.2.1.58_RXN_p: 4.2.1.58-RXN:Crotonoyl-[acyl-carrier protein] hydratase | Beta 3 hydroxybutyryl ACPs ⇌ Crotonyl_ACPs + H2O | plastid | 4.2.1.58 | - | -
RXN_9657_p: RXN-9657:Enoyl-[acyl-carrier protein] reductase (NADH) | H+ + NADH + Crotonyl_ACPs → Butanoyl_ACPs + NAD | plastid | 1.3.1.9 | - | -
RXN_9516_p: RXN-9516:3-oxoacyl-[acyl-carrier protein] synthase | MALONYL_ACP + H+ + Butanoyl_ACPs → ACP + CARBON-DIOXIDE + 3 oxo hexanoyl ACPs | plastid | 2.3.1.41 | - | -
RXN_9518_p: RXN-9518:3-oxoacyl-[acyl-carrier protein] reductase | H+ + NADPH + 3 oxo hexanoyl ACPs → NADP + R 3 hydroxyhexanoyl ACPs | plastid | 1.1.1.100 | - | -
RXN_9520_p: RXN-9520:3-hydroxydecanoyl-[acyl-carrier protein] dehydratase | R 3 hydroxyhexanoyl ACPs → H2O + Hex 2 enoyl ACPs | plastid | 4.2.1.59 | - | -
RXN_9658_p: RXN-9658:Enoyl-[acyl-carrier protein] reductase (NADPH, B-specific) | H+ + Hex 2 enoyl ACPs + NADH → Hexanoyl_ACPs + NAD | plastid | 1.3.1.9 | - | -
RXN_9523_p: RXN-9523:3-oxoacyl-[acyl-carrier protein] synthase | MALONYL_ACP + H+ + Hexanoyl_ACPs → CARBON-DIOXIDE + ACP + 3 Oxo octanoyl ACPs | plastid | 2.3.1.41 | - | -
RXN_9524_p: RXN-9524:3-oxoacyl-[acyl-carrier protein] reductase | H+ + NADPH + 3 Oxo octanoyl ACPs → NADP + 3 Hydroxy octanoyl ACPs | plastid | 1.1.1.100 | - | -
4.2.1.59_RXN_p: 4.2.1.59-RXN:3-hydroxyoctanoyl-[acyl-carrier protein] dehydratase | 3 Hydroxy octanoyl ACPs → 2 Octenoyl ACPs + H2O | plastid | 4.2.1.59 | - | -
RXN_9659_p: RXN-9659:Enoyl-[acyl-carrier protein] reductase (NADPH, B-specific) | 2 Octenoyl ACPs + H+ + NADH → NAD + Octanoyl_ACPs | plastid | 1.3.1.9 | - | -
RXN_9527_p: RXN-9527:3-oxoacyl-[acyl-carrier protein] synthase | H+ + Octanoyl_ACPs + MALONYL_ACP → ACP + CARBON-DIOXIDE + 3 oxo decanoyl ACPs | plastid | 2.3.1.41 | - | -
RXN_9528_p: RXN-9528:3-oxoacyl-[acyl-carrier protein] reductase | 3 oxo decanoyl ACPs + H+ + NADPH → Beta hydroxydecanoyl ACPs + NADP | plastid | 1.1.1.100 | - | -
RXN_9655_p: RXN-9655:NIL | Beta hydroxydecanoyl ACPs → Trans D2 decenoyl ACPs + H2O | plastid | 4.2.1.59 | - | -
RXN_9660_p: RXN-9660:Enoyl-[acyl-carrier protein] reductase (NADPH, B-specific) | H+ + NADH + Trans D2 decenoyl ACPs → Decanoyl_ACPs + NAD | plastid | 1.3.1.9 | - | -
RXN_9531_p: RXN-9531:3-oxoacyl-[acyl-carrier protein] synthase | MALONYL_ACP + H+ + Decanoyl_ACPs → 3 oxo dodecanoyl ACPs + CARBON-DIOXIDE + ACP | plastid | 2.3.1.41 | - | -
RXN_9532_p: RXN-9532:3-oxoacyl-[acyl-carrier protein] reductase | 3 oxo dodecanoyl ACPs + H+ + NADPH → NADP + R 3 hydroxydodecanoyl ACPs | plastid | 1.1.1.100 | - | -
RXN_9533_p: RXN-9533:3-hydroxyoctanoyl-[acyl-carrier protein] dehydratase | R 3 hydroxydodecanoyl ACPs → H2O + Dodec 2 enoyl ACPs | plastid | 4.2.1.59 | - | -
RXN_9661_p: RXN-9661:Enoyl-[acyl-carrier protein] reductase (NADPH, B-specific) | H+ + Dodec 2 enoyl ACPs + NADH → NAD + Dodecanoyl_ACPs | plastid | 1.3.1.9 | - | -
RXN_9535_p: RXN-9535:3-oxoacyl-[acyl-carrier protein] synthase | MALONYL_ACP + H+ + Dodecanoyl_ACPs → 3 oxo myristoyl ACPs + ACP + CARBON-DIOXIDE | plastid | 2.3.1.41 | - | -
RXN_9536_p: RXN-9536:3-oxoacyl-[acyl-carrier protein] reductase | 3 oxo myristoyl ACPs + H+ + NADPH → R 3 hydroxymyristoyl ACPs + NADP | plastid | 1.1.1.100 | - | -
RXN_9537_p: RXN-9537:3-hydroxyoctanoyl-[acyl-carrier protein] dehydratase | R 3 hydroxymyristoyl ACPs → H2O + Tetradec 2 enoyl ACPs | plastid | 4.2.1.59 | - | -
RXN_9662_p: RXN-9662:Enoyl-[acyl-carrier protein] reductase (NADPH, B-specific) | Tetradec 2 enoyl ACPs + NADH + H+ → Myristoyl_ACPs + NAD | plastid | 1.3.1.9 | - | -
RXN_9539_p: RXN-9539:3-oxoacyl-[acyl-carrier protein] synthase | Myristoyl_ACPs + H+ + MALONYL_ACP → CARBON-DIOXIDE + ACP + 3 oxo palmitoyl ACPs | plastid | 2.3.1.41 | - | -
RXN_9540_p: RXN-9540:3-oxoacyl-[acyl-carrier protein] reductase | 3 oxo palmitoyl ACPs + H+ + NADPH → NADP + R 3 Hydroxypalmitoyl ACPs | plastid | 1.1.1.100 | - | -
4.2.1.61_RXN_p: 4.2.1.61-RXN:a 3-hydroxypalmitoyl-[acyl-carrier protein] dehydratase | R 3 Hydroxypalmitoyl ACPs → H2O + 2 Hexadecenoyl ACPs | plastid | 4.2.1.61 | - | -
RXN_9663_p: RXN-9663:Enoyl-[acyl-carrier protein] reductase (NADPH, B-specific) | 2 Hexadecenoyl ACPs + NADH + H+ → Palmitoyl_ACPs + NAD | plastid | 1.3.1.9 | - | -
RXN_9549_p: RXN-9549:NIL | Palmitoyl_ACPs + H2O → H+ + ACP + Palmitate | plastid | 3.1.2.14 | - | -
RXN_9632_p: RXN-9632:3-ketoacyl-[acp] synthase | Palmitoyl_ACPs + MALONYL-COA + H+ → CARBON-DIOXIDE + 3-oxo-stearoyl-ACPs + CO-A | plastid | 2.3.1.41 | - | -
RXN_9633_p: RXN-9633:3-oxoacyl-[acyl-carrier-protein] reductase | H+ + 3-oxo-stearoyl-ACPs + NADPH → NADP + R-3-hydroxystearoyl-ACPs | plastid | 1.1.1.100 | - | -
RXN_9634_p: RXN-9634:3-hydroxyacyl-[acyl-carrier-protein] dehydratase | R-3-hydroxystearoyl-ACPs → Octadec-2-enoyl-ACPs + H2O | plastid | 4.2.1.59 | - | -
RXN_9635_p: RXN-9635:Octadec-2-enoyl-ACP reductase [NADH] | H+ + Octadec-2-enoyl-ACPs + NADH → H2O + NAD + Stearoyl-ACPs | plastid | 1.3.1.9 | - | -
RXN1G_368_p: RXN1G-368:3-ketoacyl-[acp] synthase | H+ + MALONYL-COA + Stearoyl-ACPs → 3-oxo-arachidoyl-ACPs + CO-A + CARBON-DIOXIDE | plastid | 2.3.1.41 | - | -
RXN1G_349_p: RXN1G-349:3-oxoacyl-[acyl-carrier-protein] reductase | 3-oxo-arachidoyl-ACPs + H+ + NADPH → NADP + R-3-hydroxyarachidoyl-ACPs | plastid | 1.1.1.100 | - | -
RXN1G_320_p: RXN1G-320:3-hydroxyacyl-[acyl-carrier-protein] dehydratase | R-3-hydroxyarachidoyl-ACPs → trans-delta2-arachidoyl-ACPs + H2O | plastid | 4.2.1.59 | - | -
RXN1G_395_p: RXN1G-395:Trans-delta-2-arachidoyl ACP reductase [NADH] | H+ + NADH + trans-delta2-arachidoyl-ACPs → H2O + NAD + Arachidoyl-ACPs | plastid | 1.3.1.9 | - | -
Arachidoyl_ACP_desaturase_p: Arachidoyl-ACP desaturase | 2 Reduced_ferredoxins + Arachidoyl-ACPs → 2 Oxidized_ferredoxins + Eicosenoyl-ACP | plastid | - | - | -
gadoleic_acid_biosynthesis_p: gadoleic acid biosynthesis | H2O + Eicosenoyl-ACP → H+ + ACP + (9Z)-icos-9-enoate | plastid | 3.1.2.14 | - | -
RXN1G_445_p: RXN1G-445:3-ketoacyl-[acp] synthase | H+ + Arachidoyl-ACPs + MALONYL-COA → CARBON-DIOXIDE + 3-oxo-behenoyl-ACPs + CO-A | plastid | 2.3.1.41 | - | -
RXN1G_469_p: RXN1G-469:3-oxoacyl-[acyl-carrier-protein] reductase | 3-oxo-behenoyl-ACPs + H+ + NADPH → R-3-hydroxybehenoyl-ACPs + NADP | plastid | 1.1.1.100 | - | -
RXN1G_363_p: RXN1G-363:3-hydroxyacyl-[acyl-carrier-protein] dehydratase | R-3-hydroxybehenoyl-ACPs → trans-delta2-behenoyl-ACPs + H2O | plastid | 4.2.1.59 | - | -
RXN1G_488_p: RXN1G-488:Trans-delta-2-behenoyl ACP reductase [NADH] | trans-delta2-behenoyl-ACPs + H+ + NADH → H2O + NAD + Behenoyl-ACPs | plastid | 1.3.1.9 | - | -
docosanoate_biosynthesis_p: docosanoate biosynthesis | H2O + Behenoyl-ACPs → DOCOSANOATE + H+ + ACP | plastid | 3.1.2.14 | - | -
arachidate_biosynthesis_p: arachidate biosynthesis | H2O + Arachidoyl-ACPs → H+ + ACP + ARACHIDIC_ACID | plastid | 3.1.2.14 | - | -
RXN_7903_p: RXN-7903:stearoyl-ACP desaturase | Stearoyl-ACPs + 2 Reduced_ferredoxins → 2 Oxidized_ferredoxins + Oleoyl-ACPs | plastid | - | - | -
3.1.2.14_RXN_p: 3.1.2.14-RXN:Oleoyl-ACP hydrolase | Oleoyl-ACPs + H2O → H+ + ACP + oleate | plastid | 3.1.2.14 | - | -
Oleoyl_ACP_desaturase_p: Oleoyl-ACP desaturase | Oleoyl-ACPs + 2 Reduced_ferredoxins → Octadecadienoyl-ACP + 2 Oxidized_ferredoxins | plastid | - | - | -
Octadecadienoyl_ACP_desaturase_p: Octadecadienoyl-ACP desaturase | Octadecadienoyl-ACP + 2 Reduced_ferredoxins → Octadecatrienoyl-ACP + 2 Oxidized_ferredoxins | plastid | - | - | -
Octadecatrienoyl_ACP_hydrolase_p: Octadecatrienoyl-ACP hydrolase | Octadecatrienoyl-ACP + H2O → H+ + ACP + LINOLENIC_ACID | plastid | 3.1.2.14 | - | -
Octadecadienoyl_ACP_hydrolase_p: Octadecadienoyl-ACP hydrolase | Octadecadienoyl-ACP + H2O → H+ + ACP + Octadecadienoate | plastid | 3.1.2.14 | - | -
RXN_9548_p: RXN-9548:stearoyl ACP hydrolase | H2O + Stearoyl-ACPs → H+ + ACP + STEARIC-ACID | plastid | 3.1.2.14 | - | -
palmitoyl_ACP_desaturase_p: palmitoyl-ACP desaturase | Palmitoyl_ACPs + 2 Reduced_ferredoxins → Palmitoleoyl-ACP + 2 Oxidized_ferredoxins | plastid | - | - | -
hexadecenoate_biosynthesis_p | H2O + Palmitoleoyl-ACP → H+ + ACP + palmitoleate | plastid | 3.1.2.14 | - | -
palmitoleoyl_ACP_desaturase_p: palmitoleoyl-ACP desaturase | Palmitoleoyl-ACP + 2 Reduced_ferredoxins → 2 Oxidized_ferredoxins + hexadecadienoate ACP | plastid | - | - | -
hexadecadienoate_ACP_desaturase_p: hexadecadienoate ACP desaturase | hexadecadienoate ACP + 2 Reduced_ferredoxins → hexadecatrienoate ACP + 2 Oxidized_ferredoxins | plastid | - | - | -
hexadecatrienoate_biosynthesis_p: hexadecatrienoate biosynthesis | H2O + hexadecatrienoate ACP → H+ + ACP + (7Z,10Z,13Z)-hexadeca-7,10,13-trienoate | plastid | 3.1.2.14 | - | -
hexadecadienoate_biosynthesis_p: hexadecadienoate biosynthesis | hexadecadienoate ACP + H2O → H+ + ACP + (9Z,12E)-hexadeca-9,12-dienoate | plastid | 3.1.2.14 | - | -